output_orthofinder_from_HS (PaulineGHG/aucomana): heme b biosynthesis V (aerobic)
Organism: an organism or community that the file does not name
3 reactions and 3 genes.

- protoheme + 2 H+ <-> protoporphyrin IX + Fe2+ in the cytosol. ferrochelatase, encoded by c0595.
- uroporphyrinogen-III + 4 H+ -> coproporphyrinogen III + 4 CO2 in the cytosol. uroporphyrinogen decarboxylase, encoded by c4954.
- coproporphyrinogen III + 2 H+ + dioxygen -> protoporphyrinogen IX + 2 CO2 + 2 H2O in the cytosol. coproporphyrinogen III oxidase, aerobic, encoded by c2970.